bin_19_unicycler (gzampieri/coco_paper): Histidine metabolism
Organism: an organism or community that the file does not name
5 reactions and 4 genes.
The model file names no subsystems; reactions are grouped by the subsystem or pathway that their identifiers have in BiGG, VMH, KEGG or MetaCyc, so a group may be only a fragment of its pathway.

1. Histidase r, EC 4.3.1.3
   L-Histidine => Ammonium + Urocanate  (cytosol)
   Genes: bin_19_unicycler__60_2

2. Urocanase, EC 4.2.1.49
   H2O + Urocanate => 4-Imidazolone-5-propanoate  (cytosol)
   Genes: bin_19_unicycler__25_14

3. Imidazolonepropionase, EC 3.5.2.7
   H2O + 4-Imidazolone-5-propanoate => H+ + N-Formimidoyl-L-glutamate  (cytosol)
   Genes: bin_19_unicycler__23_5

4. N-Formyl-L-glutamate amidohydrolase, EC 3.5.1.68
   H2O + N-Formyl-L-glutamate => Formate + L-Glutamate + 2 H+  (cytosol)

5. Phosphoribosylpyrophosphate synthetase, EC 2.7.6.1
   ATP + Alpha-D-Ribose 5-phosphate <=> AMP + H+ + 5-Phospho-alpha-D-ribose 1-diphosphate  (cytosol)
   Genes: bin_19_unicycler__35_5